W293_S158.asm1 (Gibbons-Lab/2023_cdiff_venturelli): Valine, leucine and isoleucine degradation
Organism: an organism or community that the file does not name
3 reactions and 4 genes.
The model file names no subsystems; reactions are grouped by the subsystem or pathway that their identifiers have in BiGG, VMH, KEGG or MetaCyc, so a group may be only a fragment of its pathway.

- Trans-2-Methylbut-2-enoyl-CoA + H2O -> (S)-3-Hydroxy-2-methylbutyryl-CoA in the cytosol. 2 Methylprop 2 enoyl CoA  2 Methylbut 2 enoyl CoA (EC 4.2.1.17), encoded by W293_S158_k141_73_16. Rhea 31119, 31120; KEGG R04204; MetaNetX MNXR97894.
- (S)-3-Hydroxy-2-methylbutyryl-CoA + NAD+ <-> 2-Methyl-3-acetoacetyl-CoA + H+ + NADH in the cytosol. 3 hydroxyacyl CoA dehydrogenase  2 Methylacetoacetyl CoA (EC 1.1.1.178, 1.1.1.35), encoded by W293_S158_k141_81_304. Rhea 13281, 13282; KEGG R04203; MetaNetX MNXR100550.
- 2-Methyl-3-acetoacetyl-CoA + CoA -> Acetyl-CoA + Propanoyl-CoA in the cytosol. 2-Methylacetyl-CoA thiolase (EC 2.3.1.16, 2.3.1.9), encoded by W293_S158_k141_55_381 or W293_S158_k141_81_405. Rhea 30719, 30720; KEGG R00927; MetaNetX MNXR95195.

Genes: W293_S158_k141_73_16, W293_S158_k141_81_304, W293_S158_k141_55_381, W293_S158_k141_81_405